A KEGG organism pathway
Organism: Streptomyces sp. 11-1-2 (Prokaryotes > Bacteria > Actinomycetota > Streptomyces)
Projected from a reference pathway through KEGG orthologs, so not all of it need apply to this organism.
Only part of this genome's gene assignments is listed here.

## Reactions
- MurAc(oyl-L-Ala-D-gamma-Glu-L-Lys-D-Ala-D-Ala)-diphospho-undecaprenol => Undecaprenyl-diphospho-N-acetylmuramoyl-(N-acetylglucosamine)-L-alanyl-gamma-D-glutamyl-L-lysyl-D-alanyl-D-alanine. MurAc(oyl-L-Ala-D-gamma-Glu-L-Lys-D-Ala-D-Ala)-diphospho-undecaprenol + UDP-N-acetyl-alpha-D-glucosamine <=> Undecaprenyl-diphospho-N-acetylmuramoyl-(N-acetylglucosamine)-L-alanyl-gamma-D-glutamyl-L-lysyl-D-alanyl-D-alanine + UDP (R05662, EC 2.4.1.227). Catalysed by UDP-N-acetylglucosamine--N-acetylmuramyl-(pentapeptide) pyrophosphoryl-undecaprenol N-acetylglucosamine transferase: murG (CGL27_14245).
- Undecaprenyl-diphospho-N-acetylmuramoyl-L-alanyl-D-glutamyl-meso-2,6-diaminopimeloyl-D-alanyl-D-alanine => Undecaprenyl-diphospho-N-acetylmuramoyl-(N-acetylglucosamine)-L-alanyl-D-glutamyl-meso-2,6-diaminopimeloyl-D-alanyl-D-alanine. Undecaprenyl-diphospho-N-acetylmuramoyl-L-alanyl-D-glutamyl-meso-2,6-diaminopimeloyl-D-alanyl-D-alanine + UDP-N-acetyl-alpha-D-glucosamine <=> Undecaprenyl-diphospho-N-acetylmuramoyl-(N-acetylglucosamine)-L-alanyl-D-glutamyl-meso-2,6-diaminopimeloyl-D-alanyl-D-alanine + UDP (R05032, EC 2.4.1.227). Catalysed by UDP-N-acetylglucosamine--N-acetylmuramyl-(pentapeptide) pyrophosphoryl-undecaprenol N-acetylglucosamine transferase: murG.

## Other genes on the map
- mrdA (CGL27_17605): penicillin-binding protein 2 [K05515; EC 3.4.16.4]

The pathway described above: Peptidoglycan biosynthesis - Streptomyces sp. 11-1-2
KEGG pathway strq00550
Class: Metabolism > Glycan biosynthesis and metabolism

Peptidoglycan is a macromolecule made of long aminosugar strands cross-linked by short peptides. It forms the cell wall in bacteria surrounding the cytoplasmic membrane. The glycan strands are typically comprised of repeating N-acetylglucosamine (GlcNAc) and N-acetylmuramic acid (MurNAc) disaccharides. Each MurNAc is linked to a peptide of three to five amino acid residues. Disaccharide subunits are first assembled on the cytoplasmic side of the bacterial membrane on a polyisoprenoid anchor (lipid I and II). Polymerization of disaccharide subunits by transglycosylases and cross-linking of glycan strands by transpeptidases occur on the other side of the membrane. Bacterial cell wall biosynthesis inhibitors form a major class of antibiotics.
